Reactions with no subsystem in Mycobacterium tuberculosis (strain F11) (part 1 of 7)
Subsystem of Path2Models BMID000000140933, a genome-scale metabolic model of Mycobacterium tuberculosis (strain F11). It holds 910 reactions and 663 genes.

1. R03157, EC 3.1.2.4, 6.2.1.-
   CoA + ATP + 3-hydroxypropanoate ⇌ 3-hydroxypropanoyl-CoA(4-) + ADP + phosphate  (intracellular)
   Genes: TBFG_10869 or TBFG_11582 or TBFG_13546

2. Cystathionine L-homocysteine-lyase (deaminating), EC 4.4.1.8
   H2O + cystathionine ⇌ homocysteine zwitterion + NH4(+) + pyruvate  (intracellular)
   Genes: TBFG_10075 or TBFG_12317

3. MNXR2930_i, EC 2.1.1.10
   H(+) + 2 L-methionine zwitterion ⇌ S-methyl-L-methionine zwitterion + homocysteine zwitterion  (intracellular)
   Genes: MetaCyc_GH7I_2503_MONOMER

4. MNXR21402_i
   N-acetylmuramoyl-L-alanyl-D-isoglutaminyl-N-(β-D-asparatyl)-L-lysyl-D-alanine-diphosphoundecaprenyl-N-acetylglucosamine + NH4(+) ⇌ N-acetylmuramoyl-L-alanyl-D-isoglutaminyl-N-(β-D-asparaginyl)-L-lysyl-D-alanine-diphosphoundecaprenyl-N-acetylglucosamine + H2O  (intracellular)

5. MNXR62355_i, EC 2.4.1.129
   H(+) + a peptidoglycan dimer (tetrapeptide) + Undecaprenyl diphosphate ⇌ 2 N-acetylmuramoyl-L-alanyl-D-isoglutaminyl-N-(β-D-asparaginyl)-L-lysyl-D-alanine-diphosphoundecaprenyl-N-acetylglucosamine  (intracellular)

6. MNXR21404_i
   H(+) + N-acetylmuramoyl-L-alanyl-D-glutamyl-L-lysyl-D-alanine-diphosphoundecaprenyl-N-acetylglucosamine + NH4(+) ⇌ H(+) + N-acetylmuramoyl-L-alanyl-D-isoglutaminyl-L-lysyl-D-alanyl-diphosphoundecaprenyl-N-acetylglucosamine + H2O  (intracellular)

7. MNXR21403_i, EC 6.3.1.12
   H(+) + N-acetylmuramoyl-L-alanyl-D-isoglutaminyl-N-(β-D-asparatyl)-L-lysyl-D-alanine-diphosphoundecaprenyl-N-acetylglucosamine + ADP + phosphate ⇌ N-acetylmuramoyl-L-alanyl-D-isoglutaminyl-L-lysyl-D-alanyl-diphosphoundecaprenyl-N-acetylglucosamine + ATP + D-aspartate(1-)  (intracellular)

8. MNXR61471_i, EC 1.7.2.2
   7 H(+) + nitrite + 6 a reduced c-type cytochrome ⇌ NH4(+) + 2 H2O + 6 ferricytochrome c  (intracellular)

9. MNXR61976_i, EC 1.7.2.-
   H2O + 2 ferricytochrome c + hydroxylamine ⇌ 5 H(+) + nitrite + 2 a reduced c-type cytochrome  (intracellular)

10. MNXR63084_i
   a reduced c-type cytochrome + an oxidized cytochrome c554 ⇌ a reduced cytochrome c554 + ferricytochrome c  (intracellular)

11. MNXR61449_i, EC 1.10.2.2
   2 a reduced c-type cytochrome + L-glutamine residue ⇌ an ubiquinol + 2 ferricytochrome c  (intracellular)
   Genes: MetaCyc_GH7I_2241_MONOMER or MetaCyc_GH7I_2243_MONOMER

12. MNXR63900_i, EC 1.1.5.3
   L-glutamine residue + sn-glycerol 3-phosphate(2-) ⇌ an ubiquinol + glycerone phosphate  (intracellular)
   Genes: MetaCyc_GH7I_2298_MONOMER or MetaCyc_GH7I_3363_MONOMER

13. MNXR62394_i, EC 1.2.5.1
   H2O + pyruvate + L-glutamine residue ⇌ CO(2) + an ubiquinol + acetate  (intracellular)
   Genes: MetaCyc_GH7I_2290_MONOMER

14. MNXR63912_i, EC 1.6.5.3, 1.6.5.9
   H(+) + NADH(2-) + L-glutamine residue ⇌ an ubiquinol + NAD(+)  (intracellular)
   Genes: MetaCyc_GH7I_3202_MONOMER or MetaCyc_GH7I_3208_MONOMER

15. MNXR64189_i, EC 1.3.5.1
   succinate(2-) + L-glutamine residue ⇌ an ubiquinol + fumarate(2-)  (intracellular)
   Genes: MetaCyc_GH7I_255_MONOMER or MetaCyc_GH7I_3379_MONOMER or MetaCyc_GH7I_3380_MONOMER or MetaCyc_GH7I_254_MONOMER or MetaCyc_GH7I_3381_MONOMER

16. MNXR63948_i, EC 1.3.5.2, 1.3.99.11
   (S)-dihydroorotate + L-glutamine residue ⇌ an ubiquinol + orotate  (intracellular)
   Genes: MetaCyc_GH7I_2187_MONOMER

17. MNXR62045_i, EC 1.6.5.3
   5 H(+) + NADH(2-) + L-glutamine residue ⇌ 4 H(+) + an ubiquinol + NAD(+)  (intracellular)
   Genes: MetaCyc_GH7I_3202_MONOMER or MetaCyc_GH7I_3208_MONOMER or MetaCyc_GH7I_3197_MONOMER or MetaCyc_GH7I_3198_MONOMER or MetaCyc_GH7I_3199_MONOMER or MetaCyc_GH7I_3200_MONOMER or MetaCyc_GH7I_3201_MONOMER or MetaCyc_GH7I_3203_MONOMER or MetaCyc_GH7I_3204_MONOMER or MetaCyc_GH7I_3205_MONOMER or MetaCyc_GH7I_3206_MONOMER or MetaCyc_GH7I_3207_MONOMER or MetaCyc_GH7I_3209_MONOMER or MetaCyc_GH7I_3210_MONOMER

18. MNXR63984_i
   H(+) + an ubiquinol + (S)-1-pyrroline-5-carboxylate ⇌ L-proline + L-glutamine residue  (intracellular)
   Genes: MetaCyc_GH7I_1229_MONOMER

19. MNXR62271_i, EC 1.1.5.5
   ethanol + L-glutamine residue ⇌ an ubiquinol + acetaldehyde  (intracellular)
   Genes: MetaCyc_GH7I_1910_MONOMER

20. MNXR63940_i, EC 1.7.99.4
   nitrite + H2O + L-glutamine residue ⇌ an ubiquinol + nitrate  (intracellular)
   Genes: MetaCyc_GH7I_1203_MONOMER or MetaCyc_GH7I_1204_MONOMER or MetaCyc_GH7I_1205_MONOMER or MetaCyc_GH7I_1206_MONOMER or MetaCyc_GH7I_1777_MONOMER

21. MNXR63906_i, EC 1.10.3.-
   4 H(+) + 2 H2O + 2 L-glutamine residue ⇌ 4 H(+) + 2 an ubiquinol + dioxygen  (intracellular)
   Genes: MetaCyc_GH7I_1660_MONOMER or MetaCyc_GH7I_1661_MONOMER

22. MNXR62587_i, EC 1.10.3.10, 1.10.3.11
   5 H(+) + 2 H2O + 2 L-glutamine residue ⇌ 5 H(+) + 2 an ubiquinol + dioxygen  (intracellular)
   Genes: MetaCyc_GH7I_1660_MONOMER or MetaCyc_GH7I_1661_MONOMER

23. MNXR22261_i, EC 1.4.3.19
   H(+) + 2-iminoacetate + hydrogen peroxide ⇌ glycine + dioxygen  (intracellular)
   Genes: MetaCyc_GH7I_424_MONOMER

24. MNXR63891_i, EC 4.1.2.5
   2-amino-3-hydroxybutanoic acid ⇌ glycine + acetaldehyde  (intracellular)
   Genes: MetaCyc_GH7I_73_MONOMER

25. MNXR1047_i, EC 1.11.1.6
   2 H2O + acetaldehyde ⇌ hydrogen peroxide + ethanol  (intracellular)
   Genes: MetaCyc_GH7I_1957_MONOMER

26. MNXR9226_i, EC 3.7.1.12
   H2O + cobalt-precorrin-5A ⇌ H(+) + cobalt-precorrin-5B + acetaldehyde  (intracellular)

27. MNXR9218_i, EC 2.1.1.195
   2 H(+) + S-adenosyl-L-homocysteine + cobalt-precorrin-6A ⇌ S-adenosyl-L-methionine + cobalt-precorrin-5B  (intracellular)

28. MNXR62389_i, EC 2.1.1.197
   S-adenosyl-L-homocysteine + malonyl-CoA methyl ester ⇌ S-adenosyl-L-methionine + malonyl-CoA  (intracellular)

29. MNXR63793_i, EC 2.3.1.41
   H(+) + a hexanoyl-[acp] + malonyl-CoA ⇌ CoA + CO(2) + a 3-oxo-octanoyl-[acp]  (intracellular)
   Genes: MetaCyc_GH7I_3786_MONOMER or MetaCyc_GH7I_103_MONOMER or MetaCyc_GH7I_123_MONOMER or MetaCyc_GH7I_170_MONOMER or MetaCyc_GH7I_219_MONOMER or MetaCyc_GH7I_277_MONOMER or MetaCyc_GH7I_413_MONOMER or MetaCyc_GH7I_548_MONOMER or MetaCyc_GH7I_565_MONOMER or MetaCyc_GH7I_1046_MONOMER or MetaCyc_GH7I_1093_MONOMER or MetaCyc_GH7I_1226_MONOMER or MetaCyc_GH7I_1234_MONOMER or MetaCyc_GH7I_1247_MONOMER or MetaCyc_GH7I_1396_MONOMER or MetaCyc_GH7I_1478_MONOMER or MetaCyc_GH7I_1576_MONOMER or MetaCyc_GH7I_1584_MONOMER or MetaCyc_GH7I_1723_MONOMER or MetaCyc_GH7I_1791_MONOMER or MetaCyc_GH7I_1974_MONOMER or MetaCyc_GH7I_2294_MONOMER or MetaCyc_GH7I_2550_MONOMER or MetaCyc_GH7I_2973_MONOMER or MetaCyc_GH7I_2984_MONOMER or MetaCyc_GH7I_2991_MONOMER or MetaCyc_GH7I_2993_MONOMER or MetaCyc_GH7I_3572_MONOMER or MetaCyc_GH7I_3580_MONOMER or MetaCyc_GH7I_3626_MONOMER or MetaCyc_GH7I_3874_MONOMER or MetaCyc_GH7I_3899_MONOMER

30. MNXR37881_i, EC 2.3.1.41
   CO(2) + a 3-oxo-octanoyl-[acp] + holo-[acyl-carrier protein] ⇌ a malonyl-[acp] + a hexanoyl-[acp]  (intracellular)

31. MNXR36837_i, EC 2.3.1.41
   CO(2) + a 3-oxoacyl-[acp] + holo-[acyl-carrier protein] ⇌ a 2,3,4-saturated fatty acyl-[acp] + a malonyl-[acp]  (intracellular)
   Genes: MetaCyc_GH7I_3786_MONOMER or MetaCyc_GH7I_103_MONOMER or MetaCyc_GH7I_123_MONOMER or MetaCyc_GH7I_170_MONOMER or MetaCyc_GH7I_219_MONOMER or MetaCyc_GH7I_277_MONOMER or MetaCyc_GH7I_413_MONOMER or MetaCyc_GH7I_548_MONOMER or MetaCyc_GH7I_565_MONOMER or MetaCyc_GH7I_1046_MONOMER or MetaCyc_GH7I_1093_MONOMER or MetaCyc_GH7I_1226_MONOMER or MetaCyc_GH7I_1234_MONOMER or MetaCyc_GH7I_1247_MONOMER or MetaCyc_GH7I_1396_MONOMER or MetaCyc_GH7I_1478_MONOMER or MetaCyc_GH7I_1576_MONOMER or MetaCyc_GH7I_1584_MONOMER or MetaCyc_GH7I_1723_MONOMER or MetaCyc_GH7I_1791_MONOMER or MetaCyc_GH7I_1974_MONOMER or MetaCyc_GH7I_2294_MONOMER or MetaCyc_GH7I_2550_MONOMER or MetaCyc_GH7I_2973_MONOMER or MetaCyc_GH7I_2984_MONOMER or MetaCyc_GH7I_2991_MONOMER or MetaCyc_GH7I_2993_MONOMER or MetaCyc_GH7I_3572_MONOMER or MetaCyc_GH7I_3580_MONOMER or MetaCyc_GH7I_3626_MONOMER or MetaCyc_GH7I_3874_MONOMER or MetaCyc_GH7I_3899_MONOMER

32. MNXR20331_i, EC 1.3.1.10
   H(+) + a trans-2-enoyl-[acyl-carrier protein] + NADPH ⇌ NADP(+) + a 2,3,4-saturated fatty acyl-[acp]  (intracellular)
   Genes: MetaCyc_GH7I_3786_MONOMER or MetaCyc_GH7I_103_MONOMER or MetaCyc_GH7I_123_MONOMER or MetaCyc_GH7I_170_MONOMER or MetaCyc_GH7I_219_MONOMER or MetaCyc_GH7I_277_MONOMER or MetaCyc_GH7I_413_MONOMER or MetaCyc_GH7I_565_MONOMER or MetaCyc_GH7I_1046_MONOMER or MetaCyc_GH7I_1093_MONOMER or MetaCyc_GH7I_1226_MONOMER or MetaCyc_GH7I_1234_MONOMER or MetaCyc_GH7I_1247_MONOMER or MetaCyc_GH7I_1396_MONOMER or MetaCyc_GH7I_1478_MONOMER or MetaCyc_GH7I_1576_MONOMER or MetaCyc_GH7I_1584_MONOMER or MetaCyc_GH7I_1723_MONOMER or MetaCyc_GH7I_1791_MONOMER or MetaCyc_GH7I_1974_MONOMER or MetaCyc_GH7I_2550_MONOMER or MetaCyc_GH7I_2973_MONOMER or MetaCyc_GH7I_2984_MONOMER or MetaCyc_GH7I_2991_MONOMER or MetaCyc_GH7I_2993_MONOMER or MetaCyc_GH7I_3572_MONOMER or MetaCyc_GH7I_3580_MONOMER or MetaCyc_GH7I_3626_MONOMER or MetaCyc_GH7I_3874_MONOMER or MetaCyc_GH7I_3899_MONOMER

33. MNXR63931_i, EC 2.3.1.51
   a 1,2-diacylglycerol-3-phosphate + holo-[acyl-carrier protein] ⇌ 1-acyl-sn-glycerol 3-phosphate + a 2,3,4-saturated fatty acyl-[acp]  (intracellular)

34. acyl-ACP:sn-glycerol-3-phosphate 1-O-acyltransferase, EC 2.3.1.15
   sn-glycerol 3-phosphate(2-) + acyl-[acyl-carrier protein] ⇌ 1-acyl-sn-glycerol 3-phosphate + holo-[acyl-carrier protein]  (intracellular)
   Genes: MetaCyc_GH7I_1605_MONOMER or MetaCyc_GH7I_2525_MONOMER

35. acyl-ACP:1-acyl-sn-glycerol-3-phosphate 2-O-acyltransferase, EC 2.3.1.51
   a 1,2-diacylglycerol-3-phosphate + holo-[acyl-carrier protein] ⇌ 1-acyl-sn-glycerol 3-phosphate + acyl-[acyl-carrier protein]  (intracellular)
   Genes: MetaCyc_GH7I_2229_MONOMER

36. RXN-13835
   acyl-[acyl-carrier protein] + a reduced flavodoxin + dioxygen ⇌ a 7-hydroxy-long-chain acyl-[acp]: + an oxidized flavodoxin + H2O  (intracellular)

37. MNXR24366_i
   H2O + dGTP(3-) + an oxidized flavodoxin ⇌ a reduced flavodoxin + GTP  (intracellular)

38. RXN-13837
   7-oxoheptanoyl-[acyl-carrier-protein]: + an oxidized flavodoxin + H2O ⇌ a pimelyl-[acp] + a reduced flavodoxin + H(+)  (intracellular)

39. MNXR21513_i, EC 3.1.1.85
   H(+) + a pimelyl-[acp] + methanol ⇌ a pimelyl-[acp] methyl ester + H2O  (intracellular)

40. MNXR21512_i, EC 1.3.1.10
   H(+) + an enoylpimelyl-[acp] methyl ester + NADPH ⇌ a pimelyl-[acp] methyl ester + NADP(+)  (intracellular)
   Genes: MetaCyc_GH7I_1535_MONOMER

41. MNXR23874_i, EC 1.1.1.100
   H(+) + NADPH + a 3-oxo-dodecanoyl-[acp] ⇌ a (R)-3-hydroxydodecanoyl-[acp] + NADP(+)  (intracellular)
   Genes: MetaCyc_GH7I_709_MONOMER or MetaCyc_GH7I_1534_MONOMER or MetaCyc_GH7I_2792_MONOMER or MetaCyc_GH7I_3786_MONOMER

42. MNXR23875_i, EC 4.2.1.59
   H2O + a trans dodec-2-enoyl-[acp] ⇌ a (R)-3-hydroxydodecanoyl-[acp]  (intracellular)
   Genes: MetaCyc_GH7I_103_MONOMER or MetaCyc_GH7I_123_MONOMER or MetaCyc_GH7I_170_MONOMER or MetaCyc_GH7I_219_MONOMER or MetaCyc_GH7I_277_MONOMER or MetaCyc_GH7I_413_MONOMER or MetaCyc_GH7I_565_MONOMER or MetaCyc_GH7I_1046_MONOMER or MetaCyc_GH7I_1093_MONOMER or MetaCyc_GH7I_1226_MONOMER or MetaCyc_GH7I_1234_MONOMER or MetaCyc_GH7I_1247_MONOMER or MetaCyc_GH7I_1396_MONOMER or MetaCyc_GH7I_1478_MONOMER or MetaCyc_GH7I_1576_MONOMER or MetaCyc_GH7I_1584_MONOMER or MetaCyc_GH7I_1723_MONOMER or MetaCyc_GH7I_1791_MONOMER or MetaCyc_GH7I_1974_MONOMER or MetaCyc_GH7I_2550_MONOMER or MetaCyc_GH7I_2973_MONOMER or MetaCyc_GH7I_2984_MONOMER or MetaCyc_GH7I_2991_MONOMER or MetaCyc_GH7I_2993_MONOMER or MetaCyc_GH7I_3572_MONOMER or MetaCyc_GH7I_3580_MONOMER or MetaCyc_GH7I_3626_MONOMER or MetaCyc_GH7I_3874_MONOMER or MetaCyc_GH7I_3899_MONOMER

43. RXN3O-5293
   a stearoyl-[acp] + NADP(+) ⇌ a trans-octadec-2-enoyl-[acp] + NADPH + H(+)  (intracellular)
   Genes: MetaCyc_GH7I_103_MONOMER or MetaCyc_GH7I_123_MONOMER or MetaCyc_GH7I_170_MONOMER or MetaCyc_GH7I_219_MONOMER or MetaCyc_GH7I_277_MONOMER or MetaCyc_GH7I_413_MONOMER or MetaCyc_GH7I_565_MONOMER or MetaCyc_GH7I_1046_MONOMER or MetaCyc_GH7I_1093_MONOMER or MetaCyc_GH7I_1226_MONOMER or MetaCyc_GH7I_1234_MONOMER or MetaCyc_GH7I_1247_MONOMER or MetaCyc_GH7I_1396_MONOMER or MetaCyc_GH7I_1478_MONOMER or MetaCyc_GH7I_1576_MONOMER or MetaCyc_GH7I_1584_MONOMER or MetaCyc_GH7I_1723_MONOMER or MetaCyc_GH7I_1791_MONOMER or MetaCyc_GH7I_1974_MONOMER or MetaCyc_GH7I_2550_MONOMER or MetaCyc_GH7I_2973_MONOMER or MetaCyc_GH7I_2984_MONOMER or MetaCyc_GH7I_2991_MONOMER or MetaCyc_GH7I_2993_MONOMER or MetaCyc_GH7I_3572_MONOMER or MetaCyc_GH7I_3580_MONOMER or MetaCyc_GH7I_3626_MONOMER or MetaCyc_GH7I_3874_MONOMER or MetaCyc_GH7I_3899_MONOMER

44. MNXR23933_i, EC 4.2.1.59
   a trans-octadec-2-enoyl-[acp] + H2O ⇌ a (R)-3-hydroxystearoyl-[acp]  (intracellular)

45. MNXR23932_i, EC 1.1.1.100
   H(+) + a 3-oxo-stearoyl-[acp] + NADPH ⇌ a (R)-3-hydroxystearoyl-[acp] + NADP(+)  (intracellular)
   Genes: MetaCyc_GH7I_709_MONOMER or MetaCyc_GH7I_1534_MONOMER or MetaCyc_GH7I_2792_MONOMER

46. MNXR23861_i, EC 1.1.1.100
   H(+) + NADPH + an acetoacetyl-[acp] ⇌ NADP(+) + a (R)-3-hydroxybutanoyl-[acp]  (intracellular)
   Genes: MetaCyc_GH7I_709_MONOMER or MetaCyc_GH7I_1534_MONOMER or MetaCyc_GH7I_2792_MONOMER or MetaCyc_GH7I_3786_MONOMER or MetaCyc_GH7I_103_MONOMER or MetaCyc_GH7I_123_MONOMER or MetaCyc_GH7I_170_MONOMER or MetaCyc_GH7I_219_MONOMER or MetaCyc_GH7I_248_MONOMER or MetaCyc_GH7I_277_MONOMER or MetaCyc_GH7I_413_MONOMER or MetaCyc_GH7I_565_MONOMER or MetaCyc_GH7I_1046_MONOMER or MetaCyc_GH7I_1093_MONOMER or MetaCyc_GH7I_1226_MONOMER or MetaCyc_GH7I_1234_MONOMER or MetaCyc_GH7I_1247_MONOMER or MetaCyc_GH7I_1396_MONOMER or MetaCyc_GH7I_1402_MONOMER or MetaCyc_GH7I_1478_MONOMER or MetaCyc_GH7I_1576_MONOMER or MetaCyc_GH7I_1584_MONOMER or MetaCyc_GH7I_1723_MONOMER or MetaCyc_GH7I_1791_MONOMER or MetaCyc_GH7I_1974_MONOMER or MetaCyc_GH7I_2550_MONOMER or MetaCyc_GH7I_2808_MONOMER or MetaCyc_GH7I_2973_MONOMER or MetaCyc_GH7I_2984_MONOMER or MetaCyc_GH7I_2991_MONOMER or MetaCyc_GH7I_2993_MONOMER or MetaCyc_GH7I_3568_MONOMER or MetaCyc_GH7I_3572_MONOMER or MetaCyc_GH7I_3580_MONOMER or MetaCyc_GH7I_3626_MONOMER or MetaCyc_GH7I_3874_MONOMER or MetaCyc_GH7I_3899_MONOMER

47. MNXR20006_i, EC 4.2.1.59
   H2O + a crotonyl-[acp] ⇌ a (R)-3-hydroxybutanoyl-[acp]  (intracellular)
   Genes: MetaCyc_GH7I_103_MONOMER or MetaCyc_GH7I_123_MONOMER or MetaCyc_GH7I_170_MONOMER or MetaCyc_GH7I_219_MONOMER or MetaCyc_GH7I_277_MONOMER or MetaCyc_GH7I_413_MONOMER or MetaCyc_GH7I_565_MONOMER or MetaCyc_GH7I_1046_MONOMER or MetaCyc_GH7I_1093_MONOMER or MetaCyc_GH7I_1226_MONOMER or MetaCyc_GH7I_1234_MONOMER or MetaCyc_GH7I_1247_MONOMER or MetaCyc_GH7I_1396_MONOMER or MetaCyc_GH7I_1478_MONOMER or MetaCyc_GH7I_1576_MONOMER or MetaCyc_GH7I_1584_MONOMER or MetaCyc_GH7I_1723_MONOMER or MetaCyc_GH7I_1791_MONOMER or MetaCyc_GH7I_1974_MONOMER or MetaCyc_GH7I_2550_MONOMER or MetaCyc_GH7I_2973_MONOMER or MetaCyc_GH7I_2984_MONOMER or MetaCyc_GH7I_2991_MONOMER or MetaCyc_GH7I_2993_MONOMER or MetaCyc_GH7I_3572_MONOMER or MetaCyc_GH7I_3580_MONOMER or MetaCyc_GH7I_3626_MONOMER or MetaCyc_GH7I_3874_MONOMER or MetaCyc_GH7I_3899_MONOMER

48. NADPH2:quinone oxidoreductase, EC 1.6.5.5
   a quinone + NADPH ⇌ NADP(+) + semiquinone  (intracellular)
   Genes: MetaCyc_GH7I_153_MONOMER

49. MNXR23864_i, EC 1.1.1.100
   H(+) + NADPH + a 3-oxo-hexanoyl-[acp] ⇌ an (R)-3-hydroxyhexanoyl-[acp] + NADP(+)  (intracellular)
   Genes: MetaCyc_GH7I_709_MONOMER or MetaCyc_GH7I_1534_MONOMER or MetaCyc_GH7I_2792_MONOMER or MetaCyc_GH7I_3786_MONOMER

50. MNXR23865_i, EC 4.2.1.59
   H2O + a trans hex-2-enoyl-[acp] ⇌ an (R)-3-hydroxyhexanoyl-[acp]  (intracellular)
   Genes: MetaCyc_GH7I_103_MONOMER or MetaCyc_GH7I_123_MONOMER or MetaCyc_GH7I_170_MONOMER or MetaCyc_GH7I_219_MONOMER or MetaCyc_GH7I_277_MONOMER or MetaCyc_GH7I_413_MONOMER or MetaCyc_GH7I_565_MONOMER or MetaCyc_GH7I_1046_MONOMER or MetaCyc_GH7I_1093_MONOMER or MetaCyc_GH7I_1226_MONOMER or MetaCyc_GH7I_1234_MONOMER or MetaCyc_GH7I_1247_MONOMER or MetaCyc_GH7I_1396_MONOMER or MetaCyc_GH7I_1478_MONOMER or MetaCyc_GH7I_1576_MONOMER or MetaCyc_GH7I_1584_MONOMER or MetaCyc_GH7I_1723_MONOMER or MetaCyc_GH7I_1791_MONOMER or MetaCyc_GH7I_1974_MONOMER or MetaCyc_GH7I_2550_MONOMER or MetaCyc_GH7I_2973_MONOMER or MetaCyc_GH7I_2984_MONOMER or MetaCyc_GH7I_2991_MONOMER or MetaCyc_GH7I_2993_MONOMER or MetaCyc_GH7I_3572_MONOMER or MetaCyc_GH7I_3580_MONOMER or MetaCyc_GH7I_3626_MONOMER or MetaCyc_GH7I_3874_MONOMER or MetaCyc_GH7I_3899_MONOMER

51. MNXR62989_i, EC 1.1.1.100
   H(+) + NADPH + 3-oxo-docosapentaenoyl-CoA ⇌ NADP(+) + 3-hydroxy-docosapentaenoyl-CoA  (intracellular)
   Genes: MetaCyc_GH7I_709_MONOMER or MetaCyc_GH7I_1534_MONOMER or MetaCyc_GH7I_2792_MONOMER or MetaCyc_GH7I_248_MONOMER or MetaCyc_GH7I_1402_MONOMER or MetaCyc_GH7I_2808_MONOMER or MetaCyc_GH7I_3568_MONOMER

52. MNXR23880_i, EC 1.3.1.39
   H(+) + NADPH + a trans tetradec-2-enoyl-[acp] ⇌ NADP(+) + a myristoyl-[acp]  (intracellular)
   Genes: MetaCyc_GH7I_103_MONOMER or MetaCyc_GH7I_123_MONOMER or MetaCyc_GH7I_170_MONOMER or MetaCyc_GH7I_219_MONOMER or MetaCyc_GH7I_277_MONOMER or MetaCyc_GH7I_413_MONOMER or MetaCyc_GH7I_565_MONOMER or MetaCyc_GH7I_1046_MONOMER or MetaCyc_GH7I_1093_MONOMER or MetaCyc_GH7I_1226_MONOMER or MetaCyc_GH7I_1234_MONOMER or MetaCyc_GH7I_1247_MONOMER or MetaCyc_GH7I_1396_MONOMER or MetaCyc_GH7I_1478_MONOMER or MetaCyc_GH7I_1576_MONOMER or MetaCyc_GH7I_1584_MONOMER or MetaCyc_GH7I_1723_MONOMER or MetaCyc_GH7I_1791_MONOMER or MetaCyc_GH7I_1974_MONOMER or MetaCyc_GH7I_2550_MONOMER or MetaCyc_GH7I_2973_MONOMER or MetaCyc_GH7I_2984_MONOMER or MetaCyc_GH7I_2991_MONOMER or MetaCyc_GH7I_2993_MONOMER or MetaCyc_GH7I_3572_MONOMER or MetaCyc_GH7I_3580_MONOMER or MetaCyc_GH7I_3626_MONOMER or MetaCyc_GH7I_3874_MONOMER or MetaCyc_GH7I_3899_MONOMER

53. MNXR23953_i, EC 1.3.1.9
   H(+) + NADH(2-) + a trans tetradec-2-enoyl-[acp] ⇌ a myristoyl-[acp] + NAD(+)  (intracellular)

54. MNXR37885_i, EC 2.3.1.41
   CO(2) + a 3-oxo-palmitoyl-[acp] + holo-[acyl-carrier protein] ⇌ a myristoyl-[acp] + a malonyl-[acp]  (intracellular)
   Genes: MetaCyc_GH7I_548_MONOMER or MetaCyc_GH7I_2294_MONOMER

55. MNXR63797_i, EC 2.3.1.41
   H(+) + a myristoyl-[acp] + malonyl-CoA ⇌ CoA + CO(2) + a 3-oxo-palmitoyl-[acp]  (intracellular)
   Genes: MetaCyc_GH7I_3786_MONOMER or MetaCyc_GH7I_103_MONOMER or MetaCyc_GH7I_123_MONOMER or MetaCyc_GH7I_170_MONOMER or MetaCyc_GH7I_219_MONOMER or MetaCyc_GH7I_277_MONOMER or MetaCyc_GH7I_413_MONOMER or MetaCyc_GH7I_548_MONOMER or MetaCyc_GH7I_565_MONOMER or MetaCyc_GH7I_1046_MONOMER or MetaCyc_GH7I_1093_MONOMER or MetaCyc_GH7I_1226_MONOMER or MetaCyc_GH7I_1234_MONOMER or MetaCyc_GH7I_1247_MONOMER or MetaCyc_GH7I_1396_MONOMER or MetaCyc_GH7I_1478_MONOMER or MetaCyc_GH7I_1576_MONOMER or MetaCyc_GH7I_1584_MONOMER or MetaCyc_GH7I_1723_MONOMER or MetaCyc_GH7I_1791_MONOMER or MetaCyc_GH7I_1974_MONOMER or MetaCyc_GH7I_2294_MONOMER or MetaCyc_GH7I_2550_MONOMER or MetaCyc_GH7I_2973_MONOMER or MetaCyc_GH7I_2984_MONOMER or MetaCyc_GH7I_2991_MONOMER or MetaCyc_GH7I_2993_MONOMER or MetaCyc_GH7I_3572_MONOMER or MetaCyc_GH7I_3580_MONOMER or MetaCyc_GH7I_3626_MONOMER or MetaCyc_GH7I_3874_MONOMER or MetaCyc_GH7I_3899_MONOMER

56. MNXR23882_i, EC 1.1.1.100
   H(+) + NADPH + a 3-oxo-palmitoyl-[acp] ⇌ an (R)-3-hydroxypalmitoyl-[acp] + NADP(+)  (intracellular)
   Genes: MetaCyc_GH7I_709_MONOMER or MetaCyc_GH7I_1534_MONOMER or MetaCyc_GH7I_2792_MONOMER or MetaCyc_GH7I_3786_MONOMER

57. MNXR20008_i, EC 4.2.1.59
   H2O + a trans hexadecenoyl-[acp] ⇌ an (R)-3-hydroxypalmitoyl-[acp]  (intracellular)
   Genes: MetaCyc_GH7I_3786_MONOMER

58. MNXR21506_i, EC 1.1.1.100
   H(+) + a 3-oxo-glutaryl-[acp] methyl ester + NADPH ⇌ a 3R-hydroxyglutaryl-[acp] methyl ester + NADP(+)  (intracellular)
   Genes: MetaCyc_GH7I_709_MONOMER or MetaCyc_GH7I_2792_MONOMER or MetaCyc_GH7I_248_MONOMER or MetaCyc_GH7I_1402_MONOMER or MetaCyc_GH7I_2808_MONOMER or MetaCyc_GH7I_3568_MONOMER

59. MNXR21507_i, EC 4.2.1.59
   a 3R-hydroxyglutaryl-[acp] methyl ester ⇌ an enoylglutaryl-[acp] methyl ester + H2O  (intracellular)

60. MNXR21508_i, EC 1.3.1.10
   H(+) + an enoylglutaryl-[acp] methyl ester + NADPH ⇌ a glutaryl-[acp] methyl ester + NADP(+)  (intracellular)
   Genes: MetaCyc_GH7I_1535_MONOMER

61. MNXR37413_i, EC 2.3.1.41
   a 3-oxo-pimelyl-[acp] methyl ester + CO(2) + holo-[acyl-carrier protein] ⇌ a glutaryl-[acp] methyl ester + a malonyl-[acp]  (intracellular)
   Genes: MetaCyc_GH7I_548_MONOMER or MetaCyc_GH7I_2294_MONOMER

62. MNXR37884_i, EC 2.3.1.41
   CO(2) + a 3-oxo-myristoyl-[acp] + holo-[acyl-carrier protein] ⇌ a dodecanoyl-[acp] + a malonyl-[acp]  (intracellular)
   Genes: MetaCyc_GH7I_3786_MONOMER

63. MNXR47463_i, EC 2.3.1.41
   CO(2) + an acetoacetyl-[acp] + holo-[acyl-carrier protein] ⇌ acetyl-[acyl-carrier protein] + a malonyl-[acp]  (intracellular)
   Genes: MetaCyc_GH7I_3786_MONOMER or MetaCyc_GH7I_103_MONOMER or MetaCyc_GH7I_123_MONOMER or MetaCyc_GH7I_170_MONOMER or MetaCyc_GH7I_219_MONOMER or MetaCyc_GH7I_277_MONOMER or MetaCyc_GH7I_413_MONOMER or MetaCyc_GH7I_565_MONOMER or MetaCyc_GH7I_1046_MONOMER or MetaCyc_GH7I_1093_MONOMER or MetaCyc_GH7I_1226_MONOMER or MetaCyc_GH7I_1234_MONOMER or MetaCyc_GH7I_1247_MONOMER or MetaCyc_GH7I_1396_MONOMER or MetaCyc_GH7I_1478_MONOMER or MetaCyc_GH7I_1576_MONOMER or MetaCyc_GH7I_1584_MONOMER or MetaCyc_GH7I_1723_MONOMER or MetaCyc_GH7I_1791_MONOMER or MetaCyc_GH7I_1974_MONOMER or MetaCyc_GH7I_2550_MONOMER or MetaCyc_GH7I_2973_MONOMER or MetaCyc_GH7I_2984_MONOMER or MetaCyc_GH7I_2991_MONOMER or MetaCyc_GH7I_2993_MONOMER or MetaCyc_GH7I_3572_MONOMER or MetaCyc_GH7I_3580_MONOMER or MetaCyc_GH7I_3626_MONOMER or MetaCyc_GH7I_3874_MONOMER or MetaCyc_GH7I_3899_MONOMER

64. MNXR62017_i, EC 2.3.1.39
   H(+) + holo-[acyl-carrier protein] + malonyl-CoA ⇌ CoA + a malonyl-[acp]  (intracellular)
   Genes: MetaCyc_GH7I_670_MONOMER or MetaCyc_GH7I_2292_MONOMER or MetaCyc_GH7I_3786_MONOMER or MetaCyc_GH7I_103_MONOMER or MetaCyc_GH7I_123_MONOMER or MetaCyc_GH7I_170_MONOMER or MetaCyc_GH7I_219_MONOMER or MetaCyc_GH7I_277_MONOMER or MetaCyc_GH7I_413_MONOMER or MetaCyc_GH7I_565_MONOMER or MetaCyc_GH7I_1046_MONOMER or MetaCyc_GH7I_1093_MONOMER or MetaCyc_GH7I_1226_MONOMER or MetaCyc_GH7I_1234_MONOMER or MetaCyc_GH7I_1247_MONOMER or MetaCyc_GH7I_1396_MONOMER or MetaCyc_GH7I_1478_MONOMER or MetaCyc_GH7I_1576_MONOMER or MetaCyc_GH7I_1584_MONOMER or MetaCyc_GH7I_1723_MONOMER or MetaCyc_GH7I_1791_MONOMER or MetaCyc_GH7I_1974_MONOMER or MetaCyc_GH7I_2550_MONOMER or MetaCyc_GH7I_2973_MONOMER or MetaCyc_GH7I_2984_MONOMER or MetaCyc_GH7I_2991_MONOMER or MetaCyc_GH7I_2993_MONOMER or MetaCyc_GH7I_3572_MONOMER or MetaCyc_GH7I_3580_MONOMER or MetaCyc_GH7I_3626_MONOMER or MetaCyc_GH7I_3874_MONOMER or MetaCyc_GH7I_3899_MONOMER

65. RXN3O-1803
   a palmitoyl-[acp] + a malonyl-[acp] ⇌ a 3-oxo-stearoyl-[acp] + CO(2) + holo-[acyl-carrier protein]  (intracellular)

66. MNXR63788_i, EC 2.3.1.41
   H(+) + a palmitoyl-[acp] + malonyl-CoA ⇌ a 3-oxo-stearoyl-[acp] + CoA + CO(2)  (intracellular)
   Genes: MetaCyc_GH7I_548_MONOMER or MetaCyc_GH7I_2294_MONOMER

67. pyruvate:NAD+ 2-oxidoreductase (CoA-acetylating), EC 1.2.1.-, 1.2.1.51, 1.2.4.1, 1.8.1.4, 2.3.1.12
   CoA + pyruvate + NAD(+) ⇌ NADH(2-) + CO(2) + acetyl-CoA(4-)  (intracellular)
   Genes: TBFG_10469 or TBFG_10810 or TBFG_10860 or TBFG_12270 or TBFG_12517 or TBFG_12518 or TBFG_12519 or TBFG_13332 or MetaCyc_GH7I_2290_MONOMER or MetaCyc_GH7I_2541_MONOMER or MetaCyc_GH7I_2542_MONOMER

68. Acetyl-CoA:carbon-dioxide ligase (ADP-forming), EC 6.4.1.2
   acetyl-CoA(4-) + Carboxybiotin-carboxyl-carrier protein ⇌ malonyl-CoA(5-) + Holo-[carboxylase]  (intracellular)
   Genes: TBFG_10922 or TBFG_12523 or TBFG_13314

69. biotin-carboxyl-carrier-protein:carbon-dioxide ligase (ADP-forming), EC 6.3.4.14
   ATP + bicarbonate + Holo-[carboxylase] ⇌ Carboxybiotin-carboxyl-carrier protein + ADP + phosphate  (intracellular)
   Genes: TBFG_12523 or TBFG_13314 or TBFG_10922

70. Tetrahydrosarcinapterin + Acetyl-CoA <=> 5-Methyl-H4SPT + CoA + CO, EC 2.3.1.-
   5,6,7,8-tetrahydrosarcinapterin + acetyl-CoA(4-) ⇌ 5-methyltetrahydrosarcinapterin(4-) + CoA + carbon monoxide(1+)  (intracellular)
   Genes: TBFG_10378 or TBFG_10379 or TBFG_10380

71. RXN-13870
   3-amino-4-hydroxybenzoate: C7H6NO3 + acetyl-CoA(4-) ⇌ 3-acetylamino-4-hydroxybenzoate: C9H8NO4 + CoA  (intracellular)
   Genes: MetaCyc_GH7I_3631_MONOMER

72. RXN-13871
   3-amino-4-hydroxybenzaldehyde + acetyl-CoA(4-) ⇌ 3-acetylamino-4-hydroxybenzaldehyde: C9H9NO3 + CoA  (intracellular)
   Genes: MetaCyc_GH7I_3631_MONOMER

73. MNXR61888_i, EC 2.3.1.5
   aromatic amine + acetyl-CoA(4-) ⇌ CoA + N-phenylacetamide  (intracellular)
   Genes: MetaCyc_GH7I_3631_MONOMER

74. MNXR62457_i
   H(+) + 2 CoA + CO(2) + salinosporamide A ⇌ chloroethylmalonyl-CoA + L-3-cyclohex-2'-enylalanine + acetyl-CoA(4-)  (intracellular)

75. MNXR21672_i, EC 1.1.1.-
   NADH(2-) + 4-chloro-crotonyl-CoA + CO(2) ⇌ chloroethylmalonyl-CoA + NAD(+)  (intracellular)

76. 2-Propyn-1-al:NAD+ oxidoreductase, EC 1.2.1.3
   H2O + prop-2-ynal + NAD(+) ⇌ 2 H(+) + NADH(2-) + propynoate  (intracellular)
   Genes: TBFG_10148 or TBFG_10225 or TBFG_10465 or TBFG_10783 or TBFG_13322

77. 2-Oxoglutarate dehydrogenase complex, EC 1.2.1.52, 1.2.4.2, 1.8.1.4, 2.3.1.61
   CoA + 2-oxoglutarate + NAD(+) ⇌ NADH(2-) + CO(2) + succinyl-CoA(5-)  (intracellular)
   Genes: TBFG_10469 or TBFG_10810 or TBFG_12243 or TBFG_12479 or TBFG_12480 or TBFG_13332

78. 2-oxoglutarate:[dihydrolipoyllysine-residue succinyltransferase]-lipoyllysine 2-oxidoreductase (decarboxylating, acceptor-succinylating), EC 1.2.4.2
   2 H(+) + 2-oxoglutarate + Enzyme N6-(lipoyl)lysine ⇌ CO(2) + [Dihydrolipoyllysine-residue succinyltransferase] S-succinyldihydrolipoyllysine  (intracellular)
   Genes: TBFG_10469 or TBFG_10810 or TBFG_12243 or TBFG_12479 or TBFG_12480 or TBFG_13332

79. RXN-13158.c, EC 1.1.1.85
   NAD(+) + (2R,3S)-3-isopropylmalate(2-) ⇌ NADH(2-) + CO(2) + 4-methyl-2-oxopentanoate  (intracellular)
   Genes: TBFG_13010 or MetaCyc_GH7I_3041_MONOMER

80. MNXR63796_i, EC 2.3.1.41
   H(+) + a dodecanoyl-[acp] + malonyl-CoA ⇌ CoA + CO(2) + a 3-oxo-myristoyl-[acp]  (intracellular)
   Genes: MetaCyc_GH7I_3786_MONOMER or MetaCyc_GH7I_103_MONOMER or MetaCyc_GH7I_123_MONOMER or MetaCyc_GH7I_170_MONOMER or MetaCyc_GH7I_219_MONOMER or MetaCyc_GH7I_277_MONOMER or MetaCyc_GH7I_413_MONOMER or MetaCyc_GH7I_548_MONOMER or MetaCyc_GH7I_565_MONOMER or MetaCyc_GH7I_1046_MONOMER or MetaCyc_GH7I_1093_MONOMER or MetaCyc_GH7I_1226_MONOMER or MetaCyc_GH7I_1234_MONOMER or MetaCyc_GH7I_1247_MONOMER or MetaCyc_GH7I_1396_MONOMER or MetaCyc_GH7I_1478_MONOMER or MetaCyc_GH7I_1576_MONOMER or MetaCyc_GH7I_1584_MONOMER or MetaCyc_GH7I_1723_MONOMER or MetaCyc_GH7I_1791_MONOMER or MetaCyc_GH7I_1974_MONOMER or MetaCyc_GH7I_2294_MONOMER or MetaCyc_GH7I_2550_MONOMER or MetaCyc_GH7I_2973_MONOMER or MetaCyc_GH7I_2984_MONOMER or MetaCyc_GH7I_2991_MONOMER or MetaCyc_GH7I_2993_MONOMER or MetaCyc_GH7I_3572_MONOMER or MetaCyc_GH7I_3580_MONOMER or MetaCyc_GH7I_3626_MONOMER or MetaCyc_GH7I_3874_MONOMER or MetaCyc_GH7I_3899_MONOMER

81. MNXR23878_i, EC 1.1.1.100
   H(+) + NADPH + a 3-oxo-myristoyl-[acp] ⇌ NADP(+) + an (3R)-3-hydroxymyristoyl-[acp]  (intracellular)
   Genes: MetaCyc_GH7I_709_MONOMER or MetaCyc_GH7I_1534_MONOMER or MetaCyc_GH7I_2792_MONOMER or MetaCyc_GH7I_3786_MONOMER

82. MNXR23879_i, EC 4.2.1.59
   H2O + a trans tetradec-2-enoyl-[acp] ⇌ an (3R)-3-hydroxymyristoyl-[acp]  (intracellular)
   Genes: MetaCyc_GH7I_3786_MONOMER

83. MNXR23883_i, EC 1.3.1.39
   H(+) + NADPH + a trans hexadecenoyl-[acp] ⇌ a palmitoyl-[acp] + NADP(+)  (intracellular)
   Genes: MetaCyc_GH7I_103_MONOMER or MetaCyc_GH7I_123_MONOMER or MetaCyc_GH7I_170_MONOMER or MetaCyc_GH7I_219_MONOMER or MetaCyc_GH7I_277_MONOMER or MetaCyc_GH7I_413_MONOMER or MetaCyc_GH7I_565_MONOMER or MetaCyc_GH7I_1046_MONOMER or MetaCyc_GH7I_1093_MONOMER or MetaCyc_GH7I_1226_MONOMER or MetaCyc_GH7I_1234_MONOMER or MetaCyc_GH7I_1247_MONOMER or MetaCyc_GH7I_1396_MONOMER or MetaCyc_GH7I_1478_MONOMER or MetaCyc_GH7I_1576_MONOMER or MetaCyc_GH7I_1584_MONOMER or MetaCyc_GH7I_1723_MONOMER or MetaCyc_GH7I_1791_MONOMER or MetaCyc_GH7I_1974_MONOMER or MetaCyc_GH7I_2550_MONOMER or MetaCyc_GH7I_2973_MONOMER or MetaCyc_GH7I_2984_MONOMER or MetaCyc_GH7I_2991_MONOMER or MetaCyc_GH7I_2993_MONOMER or MetaCyc_GH7I_3572_MONOMER or MetaCyc_GH7I_3580_MONOMER or MetaCyc_GH7I_3626_MONOMER or MetaCyc_GH7I_3874_MONOMER or MetaCyc_GH7I_3899_MONOMER

84. MNXR38007_i, EC 2.3.1.51
   1-palmitoyl-sn-glycerol 3-phosphate + a palmitoyl-[acp] ⇌ dipalmitoyl phosphatidate + holo-[acyl-carrier protein]  (intracellular)

85. MNXR63989_i, EC 2.3.1.181
   an octanoyl-[acp] + lipoylprotein ⇌ a [lipoyl-carrier protein] N6-octanoyl-L-lysine + holo-[acyl-carrier protein]  (intracellular)
   Genes: MetaCyc_GH7I_2264_MONOMER

86. MNXR63877_i
   ATP + octanoate + lipoylprotein ⇌ diphosphate(3-) + AMP + a [lipoyl-carrier protein] N6-octanoyl-L-lysine  (intracellular)

87. MNXR63990_i, EC 2.8.1.8
   2 5'-deoxyadenosine + 2 L-methionine zwitterion + a [lipoyl-carrier protein] N6-lipoyl-L-lysine ⇌ 2 S-adenosyl-L-methionine + a [lipoyl-carrier protein] N6-octanoyl-L-lysine + 2 hydrogen sulfide  (intracellular)
   Genes: MetaCyc_GH7I_2265_MONOMER

88. MNXR49040_i, EC 2.8.1.6
   H(+) + biotin + 2 5'-deoxyadenosine + 2 L-methionine zwitterion + an unsulfurated sulfur acceptor ⇌ dethiobiotin(1-) + 2 S-adenosyl-L-methionine + S-sulfanyl-[acceptor]  (intracellular)
   Genes: MetaCyc_GH7I_1628_MONOMER